One subsystem of AGORA2 Staphylococcus aureus subsp aureus 21202, a genome-scale metabolic model of Staphylococcus aureus subsp aureus 21202, version 2.01: 3 reactions and 8 genes.

- 2 H+ + 2 superoxide → Hydrogen peroxide + O2 in the cytosol. Superoxide Dismutase (EC 1.15.1.1), encoded by (SA21202_RS16285 or SA21202_RS09175) or (SA21202_RS16285 or SA21202_RS09175).
- Hydrogen peroxide + Reduced thioredoxin → 2 H2O + Oxidized thioredoxin in the cytosol. hydrogen peroxide reductase (thioredoxin) (EC 1.11.1.7), encoded by SA21202_RS05930 or SA21202_RS07560 or SA21202_RS07700 or SA21202_RS10675 or SA21202_RS08150.
- 2 Hydrogen peroxide → 2 H2O + O2 in the cytosol. Hydrogen-Peroxide:Hydrogen-Peroxide Oxidoreductase Ec:1.11.1.6, encoded by SA21202_RS16770.

Genes: SA21202_RS16285, SA21202_RS09175, SA21202_RS05930, SA21202_RS07560, SA21202_RS07700, SA21202_RS10675, SA21202_RS08150, SA21202_RS16770

Subsystem: ROS detoxification